Naphthalene degradation in Lacticaseibacillus rhamnosus
Subsystem of Lactobacillus rhamnosus strain Lrh19 (Tjmoutinho/Lactobacillus), a genome-scale metabolic model of Lacticaseibacillus rhamnosus. It holds 7 reactions and 3 genes.
The model file names no subsystems; reactions are grouped by the subsystem or pathway that their identifiers have in BiGG, VMH, KEGG or MetaCyc, so a group may be only a fragment of its pathway.

reaction | equation | compartment | EC | gene rule | PMID
rxn04723_c: rxn04723 | H2O + NAD + 3-Methylsalicylaldehyde <=> NADH + 2 H+ + 3-Methylsalicylate | cytosol | 1.2.1.- | 47715_._146_._peg_._357 | -
rxn04736_c: (2-naphthyl)methanol:NAD+ oxidoreductase | NAD + (2-Naphthyl)methanol <=> NADH + H+ + 2-Naphthaldehyde | cytosol | 1.1.1.1 | 47715_._146_._peg_._1630 or 47715_._146_._peg_._181 | -
rxn04737_c: rxn04737 | H2O + NAD + 2-Naphthaldehyde <=> NADH + 2 H+ + 2-Naphthoic acid | cytosol | 1.2.1.- | 47715_._146_._peg_._357 | -
rxn02107_c: salicylaldehyde:NAD+ oxidoreductase | H2O + NAD + Salicylaldehyde <=> NADH + 2 H+ + SALC | cytosol | 1.2.1.-, 1.2.1.65 | 47715_._146_._peg_._357 | -
rxn04726_c: 1-hydroxymethylnaphthalene:NAD+ oxidoreductase | NAD + 1-Naphthalenemethanol <=> NADH + H+ + 1-Naphthaldehyde | cytosol | 1.1.1.1 | 47715_._146_._peg_._1630 or 47715_._146_._peg_._181 | -
rxn04727_c: rxn04727 | H2O + NAD + 1-Naphthaldehyde <=> NADH + 2 H+ + 1-Naphthoic acid | cytosol | 1.2.1.- | 47715_._146_._peg_._357 | -
rxn04744_c: rxn04744 | H2O + NAD + 4-Hydroxymethylsalicylaldehyde <=> NADH + 2 H+ + 4-Hydroxymethylsalicylate | cytosol | 1.2.1.- | 47715_._146_._peg_._357 | -